Pathway: Metabolic pathways - Coprothermobacter proteolyticus (part 4 of 4)
KEGG pathway cpo01100
Organism: Coprothermobacter proteolyticus (Prokaryotes > Bacteria > Coprothermobacterota > Coprothermobacter)
Projected from a reference pathway through KEGG orthologs, so not all of it need apply to this organism.

## Further reactions
* Thiamin diphosphate <=> Thiamin triphosphate. Thiamin diphosphate + ADP <=> Thiamin triphosphate + AMP (R11319, EC 2.7.4.3). Catalysed by adenylate kinase: COPRO5265_0992.
* Inositol 1-phosphate <=> myo-Inositol. Inositol 1-phosphate + H2O <=> myo-Inositol + Orthophosphate (R01185, EC 3.1.3.25). Catalysed by myo-inositol-1(or 4)-monophosphatase: COPRO5265_0505, COPRO5265_1041.
* L-Aspartate 4-semialdehyde <=> L-Homocysteine. Hydrogen sulfide + L-Aspartate 4-semialdehyde + 2 Reduced ferredoxin + 2 H+ <=> L-Homocysteine + H2O + 2 Oxidized ferredoxin (R12505, EC 2.8.1.16). Catalysed by L-aspartate semialdehyde sulfurtransferase: COPRO5265_0016.
* meso-2,6-Diaminoheptanedioate <=> UDP-N-acetylmuramoyl-L-alanyl-gamma-D-glutamyl-meso-2,6-diaminopimelate. ATP + UDP-N-acetylmuramoyl-L-alanyl-D-glutamate + meso-2,6-Diaminoheptanedioate <=> ADP + Orthophosphate + UDP-N-acetylmuramoyl-L-alanyl-gamma-D-glutamyl-meso-2,6-diaminopimelate (R02788, EC 6.3.2.13). Catalysed by UDP-N-acetylmuramoyl-L-alanyl-D-glutamate--2,6-diaminopimelate ligase: COPRO5265_1137.
* UDP-N-acetylmuramoyl-L-alanyl-gamma-D-glutamyl-meso-2,6-diaminopimelate <=> UDP-N-acetylmuramoyl-L-alanyl-D-glutamyl-6-carboxy-L-lysyl-D-alanyl-D-alanine. ATP + UDP-N-acetylmuramoyl-L-alanyl-gamma-D-glutamyl-meso-2,6-diaminopimelate + D-Alanyl-D-alanine <=> ADP + Orthophosphate + UDP-N-acetylmuramoyl-L-alanyl-D-glutamyl-6-carboxy-L-lysyl-D-alanyl-D-alanine (R04617, EC 6.3.2.10). Catalysed by UDP-N-acetylmuramoyl-tripeptide--D-alanyl-D-alanine ligase: COPRO5265_0672.
* UDP-N-acetylmuramoyl-L-alanyl-D-glutamyl-6-carboxy-L-lysyl-D-alanyl-D-alanine <=> Undecaprenyl-diphospho-N-acetylmuramoyl-L-alanyl-D-glutamyl-meso-2,6-diaminopimeloyl-D-alanyl-D-alanine. UDP-N-acetylmuramoyl-L-alanyl-D-glutamyl-6-carboxy-L-lysyl-D-alanyl-D-alanine + di-trans,poly-cis-Undecaprenyl phosphate <=> UMP + Undecaprenyl-diphospho-N-acetylmuramoyl-L-alanyl-D-glutamyl-meso-2,6-diaminopimeloyl-D-alanyl-D-alanine (R05630, EC 2.7.8.13). Catalysed by phospho-N-acetylmuramoyl-pentapeptide-transferase: COPRO5265_0673.
* Undecaprenyl-diphospho-N-acetylmuramoyl-L-alanyl-D-glutamyl-meso-2,6-diaminopimeloyl-D-alanyl-D-alanine <=> Undecaprenyl-diphospho-N-acetylmuramoyl-(N-acetylglucosamine)-L-alanyl-D-glutamyl-meso-2,6-diaminopimeloyl-D-alanyl-D-alanine. Undecaprenyl-diphospho-N-acetylmuramoyl-L-alanyl-D-glutamyl-meso-2,6-diaminopimeloyl-D-alanyl-D-alanine + UDP-N-acetyl-alpha-D-glucosamine <=> Undecaprenyl-diphospho-N-acetylmuramoyl-(N-acetylglucosamine)-L-alanyl-D-glutamyl-meso-2,6-diaminopimeloyl-D-alanyl-D-alanine + UDP (R05032, EC 2.4.1.227). Catalysed by UDP-N-acetylglucosamine--N-acetylmuramyl-(pentapeptide) pyrophosphoryl-undecaprenol N-acetylglucosamine transferase: COPRO5265_0676.
* D-Glucose + ADP-glucose <=> alpha,alpha-Trehalose. ADP-glucose + D-Glucose <=> alpha,alpha-Trehalose + ADP (R08946, EC 2.4.1.245). Catalysed by trehalose synthase: COPRO5265_1552.
* UDP-glucose <=> alpha,alpha-Trehalose. UDP-glucose + D-Glucose <=> alpha,alpha-Trehalose + UDP (R11306, EC 2.4.1.245). Catalysed by trehalose synthase: COPRO5265_1552.
* Nicotinate D-ribonucleotide <=> Nicotinate. Nicotinate D-ribonucleotide + Diphosphate + ADP + Orthophosphate <=> Nicotinate + 5-Phospho-alpha-D-ribose 1-diphosphate + ATP + H2O + H+ (R01724, EC 6.3.4.21). Catalysed by nicotinate phosphoribosyltransferase: COPRO5265_1075.
* Nicotinate <=> Nicotinamide. Nicotinamide + H2O <=> Nicotinate + Ammonia (R01268, EC 3.5.1.19). Catalysed by nicotinamidase/pyrazinamidase: COPRO5265_0388.
* Nicotinate D-ribonucleotide <=> Nicotinate D-ribonucleoside. Nicotinate D-ribonucleotide + H2O <=> Nicotinate D-ribonucleoside + Orthophosphate (R03346, EC 3.1.3.5). Catalysed by 5'/3'-nucleotidase: COPRO5265_0564; 2',3'-cyclic-nucleotide 2'-phosphodiesterase / 3'-nucleotidase / 5'-nucleotidase: COPRO5265_0800.
* Nicotinate D-ribonucleoside <=> Nicotinate. Nicotinate D-ribonucleoside + Orthophosphate <=> Nicotinate + alpha-D-Ribose 1-phosphate + H+ (R02295, EC 2.4.2.1). Catalysed by purine-nucleoside phosphorylase: COPRO5265_0791.
* NAD+ <=> NADP+. ATP + NAD+ <=> ADP + NADP+ (R00104, EC 2.7.1.23). Catalysed by NAD+ kinase: COPRO5265_0778.
* NAD+ <=> Nicotinamide. NAD+ + Histone N6-acetyl-L-lysine + H2O <=> Nicotinamide + Histone-L-lysine + O-Acetyl-ADP-ribose + H+ (R10633, EC 2.3.1.286). Catalysed by NAD-dependent protein deacetylase/lipoamidase: COPRO5265_0562.
* NAD+ <=> Nicotinamide. NAD+ + Protein N6-acetyl-L-lysine + H2O <=> Nicotinamide + Protein lysine + O-Acetyl-ADP-ribose + H+ (R10634, EC 2.3.1.286). Catalysed by NAD-dependent protein deacetylase/lipoamidase: COPRO5265_0562.
* dGDP <=> dGTP. dGTP + Pyruvate <=> dGDP + Phosphoenolpyruvate (R01858, EC 2.7.1.40). Catalysed by pyruvate kinase: COPRO5265_0870.
* dGDP <=> dGMP. ATP + dGMP <=> ADP + dGDP (R02090, EC 2.7.4.8). Catalysed by guanylate kinase: COPRO5265_1185.
* dCDP <=> dCMP. ATP + dCMP <=> ADP + dCDP (R01665, EC 2.7.4.25). Catalysed by CMP/dCMP kinase: COPRO5265_0795, COPRO5265_0796.
* L-Alanine <=> D-Alanine (R00401, EC 5.1.1.1). Catalysed by alanine racemase: COPRO5265_1229.
* Indole <=> L-Tryptophan. L-Tryptophan + H2O <=> Indole + Pyruvate + Ammonia (R00673, EC 4.1.99.1). Catalysed by tryptophanase: COPRO5265_1547.
* Indole <=> L-Tryptophan. L-Serine + Indole <=> L-Tryptophan + H2O (R00674, EC 4.2.1.20). Catalysed by tryptophan synthase alpha chain: COPRO5265_0035; tryptophan synthase beta chain: COPRO5265_0034.
* O-Phospho-L-serine <=> L-Cysteine. O-Phospho-L-serine + Hydrogen sulfide <=> L-Cysteine + Orthophosphate (R07274, EC 2.5.1.47). Catalysed by cysteine synthase: COPRO5265_0055.
* Thymine <=> Thymidine. Thymidine + Orthophosphate <=> Thymine + 2-Deoxy-D-ribose 1-phosphate (R01570, EC 2.4.2.2). Catalysed by pyrimidine-nucleoside phosphorylase: deoA.
* Thymidine <=> dTMP. ATP + Thymidine <=> ADP + dTMP (R01567, EC 2.7.1.21). Catalysed by thymidine kinase: COPRO5265_0834.
* Thymidine <=> dTMP. dTMP + H2O <=> Thymidine + Orthophosphate (R01569, EC 3.1.3.5). Catalysed by 5'/3'-nucleotidase: COPRO5265_0564; 2',3'-cyclic-nucleotide 2'-phosphodiesterase / 3'-nucleotidase / 5'-nucleotidase: COPRO5265_0800.
* Biotin <=> Biotinyl-5'-AMP. ATP + Biotin <=> Diphosphate + Biotinyl-5'-AMP (R01074, EC 6.3.4.15). Catalysed by BirA family transcriptional regulator, biotin operon repressor / biotin---[acetyl-CoA-carboxylase] ligase: COPRO5265_0393.
* Biotinyl-5'-AMP <=> Holo-[carboxylase]. Biotinyl-5'-AMP + Apo-[carboxylase] <=> AMP + Holo-[carboxylase] (R05145, EC 6.3.4.15). Catalysed by BirA family transcriptional regulator, biotin operon repressor / biotin---[acetyl-CoA-carboxylase] ligase: COPRO5265_0393.
* alpha-Maltose 1-phosphate <=> Amylose. alpha-Maltose 1-phosphate + Amylose(n) <=> Orthophosphate + Amylose(n+2) (R09994, EC 2.4.99.16). Catalysed by starch synthase (maltosyl-transferring): COPRO5265_1178.
* Maltose <=> D-Glucose. Amylose + n D-Glucose <=> n Maltose (R05196, EC 2.4.1.25). Catalysed by 4-alpha-glucanotransferase: COPRO5265_1304.
* S-Adenosyl-L-homocysteine <=> S-Inosyl-L-homocysteine. S-Adenosyl-L-homocysteine + H2O <=> S-Inosyl-L-homocysteine + Ammonia (R00193, EC 3.5.4.28). Catalysed by 5-methylthioadenosine/S-adenosylhomocysteine deaminase: COPRO5265_0712.
* Trimethylamine <=> Betaine. Acetyl phosphate + Trimethylamine + Thioredoxin disulfide + H2O <=> Betaine + Orthophosphate + Thioredoxin (R07228, EC 1.21.4.4). Catalysed by glycine/sarcosine/betaine reductase complex component A: COPRO5265_0222, COPRO5265_0223; glycine/sarcosine/betaine reductase complex component C subunit alpha: COPRO5265_0228; glycine/sarcosine/betaine reductase complex component C subunit beta: COPRO5265_0227.
* Molybdoenzyme molybdenum cofactor <=> Guanylyl molybdenum cofactor. Molybdoenzyme molybdenum cofactor + GTP <=> Guanylyl molybdenum cofactor + Diphosphate (R11581, EC 2.7.7.77). Catalysed by molybdenum cofactor guanylyltransferase: COPRO5265_0423.
* 5-Oxoproline <=> L-Glutamate. ATP + 5-Oxoproline + 2 H2O <=> ADP + Orthophosphate + L-Glutamate (R00251, EC 3.5.2.9). Catalysed by 5-oxoprolinase (ATP-hydrolysing) subunit A: COPRO5265_1531.
* Propanoate <=> Propanoyl phosphate. ATP + Propanoate <=> ADP + Propanoyl phosphate (R01353, EC 2.7.2.1). Catalysed by acetate kinase: COPRO5265_0498.
* D-Tagatose 6-phosphate <=> D-Tagatose 1,6-bisphosphate. D-Tagatose 6-phosphate + ATP <=> D-Tagatose 1,6-bisphosphate + ADP (R03236, EC 2.7.1.11). Catalysed by 6-phosphofructokinase 1: COPRO5265_0862; ATP-dependent phosphofructokinase / diphosphate-dependent phosphofructokinase: COPRO5265_0668, COPRO5265_0860.
* D-Tagatose 6-phosphate <=> D-Tagatose 1,6-bisphosphate. CTP + D-Tagatose 6-phosphate <=> CDP + D-Tagatose 1,6-bisphosphate (R03237, EC 2.7.1.11). Catalysed by 6-phosphofructokinase 1: COPRO5265_0862.
* D-Tagatose 6-phosphate <=> D-Tagatose 1,6-bisphosphate. UTP + D-Tagatose 6-phosphate <=> UDP + D-Tagatose 1,6-bisphosphate (R03238, EC 2.7.1.11). Catalysed by 6-phosphofructokinase 1: COPRO5265_0862.
* D-Tagatose 6-phosphate <=> D-Tagatose 1,6-bisphosphate. ITP + D-Tagatose 6-phosphate <=> IDP + D-Tagatose 1,6-bisphosphate (R03239, EC 2.7.1.11). Catalysed by 6-phosphofructokinase 1: COPRO5265_0862.
* myo-Inositol 4-phosphate <=> myo-Inositol. myo-Inositol 4-phosphate + H2O <=> myo-Inositol + Orthophosphate (R01186, EC 3.1.3.25). Catalysed by myo-inositol-1(or 4)-monophosphatase: COPRO5265_0505, COPRO5265_1041.
* Putrescine <=> 4-Aminobutyraldehyde. Putrescine + 2-Oxoglutarate <=> 4-Aminobutyraldehyde + L-Glutamate (R01155, EC 2.6.1.82). Catalysed by putrescine aminotransferase: COPRO5265_0652.
* L-Glutamate 5-semialdehyde <=> L-Glutamate. L-Glutamate 5-semialdehyde + NAD+ + H2O <=> L-Glutamate + NADH + H+ (R00245, EC 1.2.1.88). Catalysed by 1-pyrroline-5-carboxylate dehydrogenase: COPRO5265_1373.
* UDP-L-arabinose <=> UDP-L-arabinofuranose (R09009, EC 5.4.99.9). Catalysed by UDP-galactopyranose mutase: COPRO5265_0437.
* sn-Glycerol 3-phosphate <=> Glycerol. ATP + Glycerol <=> ADP + sn-Glycerol 3-phosphate (R00847, EC 2.7.1.30). Catalysed by glycerol kinase: glpK (COPRO5265_0269).
* sn-Glycerol 3-phosphate <=> Glycerone phosphate. sn-Glycerol 3-phosphate + FAD <=> Glycerone phosphate + FADH2 (R00848, EC 1.1.5.3). Catalysed by glycerol-3-phosphate dehydrogenase: COPRO5265_0270.
* sn-Glycerol 3-phosphate <=> 1-Acyl-sn-glycerol 3-phosphate. Acyl phosphate + sn-Glycerol 3-phosphate <=> 1-Acyl-sn-glycerol 3-phosphate + Orthophosphate (R12241, EC 2.3.1.275). Catalysed by acyl phosphate:glycerol-3-phosphate acyltransferase: COPRO5265_0420, COPRO5265_0550, COPRO5265_1159.
* N-Acetyl-D-glucosamine 6-phosphate <=> D-Glucosamine 6-phosphate. N-Acetyl-D-glucosamine 6-phosphate + H2O <=> D-Glucosamine 6-phosphate + Acetate (R02059, EC 3.5.1.25). Catalysed by N-acetylglucosamine-6-phosphate deacetylase: COPRO5265_1330, COPRO5265_1501.
* D-Glucose 6-phosphate <=> D-Glucose. ATP + D-Glucose <=> ADP + D-Glucose 6-phosphate (R00299, EC 2.7.1.2). Catalysed by glucokinase: COPRO5265_0581.
* D-Glucose 6-phosphate <=> D-Fructose 6-phosphate (R00771, EC 5.3.1.9). Catalysed by glucose/mannose-6-phosphate isomerase: COPRO5265_1302.
* L-Fuculose 1-phosphate <=> Glycerone phosphate. L-Fuculose 1-phosphate <=> Glycerone phosphate + (S)-Lactaldehyde (R02262, EC 4.1.2.17). Catalysed by L-fuculose-phosphate aldolase: COPRO5265_0090.
* Nitroalkane <=> Nitrite. Ethylnitronate + Oxygen + Reduced FMN <=> Acetaldehyde + Nitrite + FMN + H2O (R00025, EC 1.13.12.16). Catalysed by nitronate monooxygenase: COPRO5265_1598.
* L-Asparagine <=> L-Aspartate. ATP + L-Aspartate + Ammonia <=> AMP + Diphosphate + L-Asparagine (R00483, EC 6.3.1.1). Catalysed by aspartate--ammonia ligase: COPRO5265_1482.
* Formamide <=> Ammonia. Formamide + H2O <=> Formate + Ammonia (R00524, EC 3.5.1.49). Catalysed by formamidase: COPRO5265_0613.
* ITP <=> IMP. ITP + H2O <=> IMP + Diphosphate (R00720, EC 3.6.1.66). Catalysed by XTP/dITP diphosphohydrolase: COPRO5265_0522.
* ITP <=> IDP. ATP + IDP <=> ADP + ITP (R00722, EC 2.7.4.6). Catalysed by nucleoside-diphosphate kinase: COPRO5265_0436.
* D-Ribose <=> D-Ribose 5-phosphate. ATP + D-Ribose <=> ADP + D-Ribose 5-phosphate (R01051, EC 2.7.1.15). Catalysed by ribokinase: COPRO5265_1469.
* ADP-ribose <=> D-Ribose 5-phosphate. ADP-ribose + H2O <=> AMP + D-Ribose 5-phosphate (R01054, EC 3.6.1.13, 3.6.1.-). Catalysed by ADP-ribose diphosphatase: COPRO5265_0788.
* Butanoylphosphate <=> Butanoyl-CoA. Butanoyl-CoA + Orthophosphate <=> CoA + Butanoylphosphate (R01174, EC 2.3.1.19). Catalysed by phosphate butyryltransferase: COPRO5265_1311.
* Cob(I)alamin <=> Cobamide coenzyme. ATP + Cob(I)alamin <=> Triphosphate + Cobamide coenzyme (R01492, EC 2.5.1.17). Catalysed by cob(I)alamin adenosyltransferase: COPRO5265_1038.
* Deoxycytidine <=> dCMP. dCMP + H2O <=> Deoxycytidine + Orthophosphate (R01664, EC 3.1.3.5). Catalysed by 5'/3'-nucleotidase: COPRO5265_0564; 2',3'-cyclic-nucleotide 2'-phosphodiesterase / 3'-nucleotidase / 5'-nucleotidase: COPRO5265_0800.
* Butanoylphosphate <=> Butanoic acid. ATP + Butanoic acid <=> ADP + Butanoylphosphate (R01688, EC 2.7.2.7). Catalysed by butyrate kinase: COPRO5265_0780, COPRO5265_0782.
* (R)-S-Lactoylglutathione <=> (R)-Lactate. (R)-S-Lactoylglutathione + H2O <=> Glutathione + (R)-Lactate (R01736, EC 3.1.2.6). Catalysed by hydroxyacylglutathione hydrolase: COPRO5265_1348.
* Nicotinamide-beta-riboside <=> Nicotinamide. Nicotinamide-beta-riboside + Orthophosphate <=> Nicotinamide + alpha-D-Ribose 1-phosphate (R02294, EC 2.4.2.1). Catalysed by purine-nucleoside phosphorylase: COPRO5265_0791.
* Nicotinamide-beta-riboside <=> Nicotinamide D-ribonucleotide. Nicotinamide D-ribonucleotide + H2O <=> Nicotinamide-beta-riboside + Orthophosphate (R02323, EC 3.1.3.5). Catalysed by 5'/3'-nucleotidase: COPRO5265_0564; 2',3'-cyclic-nucleotide 2'-phosphodiesterase / 3'-nucleotidase / 5'-nucleotidase: COPRO5265_0800.
* Nicotinamide D-ribonucleotide <=> NAD+. ATP + Nicotinamide D-ribonucleotide <=> Diphosphate + NAD+ (R00137, EC 2.7.7.18). Catalysed by nicotinate-nucleotide adenylyltransferase: COPRO5265_0545.
* Nicotinamide D-ribonucleotide <=> Nicotinate D-ribonucleotide. Nicotinamide D-ribonucleotide + H2O <=> Nicotinate D-ribonucleotide + Ammonia (R02322, EC 3.5.1.42). Catalysed by nicotinamide-nucleotide amidase: COPRO5265_01790.
* Deoxycytidine <=> Deoxyuridine. Deoxycytidine + H2O <=> Deoxyuridine + Ammonia (R02485, EC 3.5.4.5). Catalysed by cytidine deaminase: COPRO5265_0488.
* Deoxyuridine <=> dUMP. ATP + Deoxyuridine <=> ADP + dUMP (R02099, EC 2.7.1.21). Catalysed by thymidine kinase: COPRO5265_0834.
* Deoxyuridine <=> dUMP. dUMP + H2O <=> Deoxyuridine + Orthophosphate (R02102, EC 3.1.3.5). Catalysed by 5'/3'-nucleotidase: COPRO5265_0564; 2',3'-cyclic-nucleotide 2'-phosphodiesterase / 3'-nucleotidase / 5'-nucleotidase: COPRO5265_0800.
* Deoxyuridine <=> Uracil. Deoxyuridine + Orthophosphate <=> Uracil + 2-Deoxy-D-ribose 1-phosphate (R02484, EC 2.4.2.2, 2.4.2.3, 2.4.2.1). Catalysed by pyrimidine-nucleoside phosphorylase: deoA; uridine phosphorylase: COPRO5265_1476; purine-nucleoside phosphorylase: COPRO5265_0791.
* beta-D-Fructose 6-phosphate <=> alpha-D-Glucose 6-phosphate. alpha-D-Glucose 6-phosphate <=> beta-D-Fructose 6-phosphate (R02740, EC 5.3.1.9). Catalysed by glucose/mannose-6-phosphate isomerase: COPRO5265_1302.
* 2-Deoxy-D-ribose 1-phosphate <=> 2-Deoxy-D-ribose 5-phosphate (R02749, EC 5.4.2.7). Catalysed by phosphopentomutase: COPRO5265_0790.
* 2-Deoxy-D-ribose 5-phosphate <=> D-Glyceraldehyde 3-phosphate. 2-Deoxy-D-ribose 5-phosphate <=> D-Glyceraldehyde 3-phosphate + Acetaldehyde (R01066, EC 4.1.2.4). Catalysed by deoxyribose-phosphate aldolase: COPRO5265_0491.
* 2-Deoxy-D-ribose 5-phosphate <=> Deoxyribose. 2-Deoxy-D-ribose 5-phosphate + ADP <=> Deoxyribose + ATP (R02750, EC 2.7.1.15). Catalysed by ribokinase: COPRO5265_1469.
* 3-Oxoacyl-[acyl-carrier protein] <=> (3R)-3-Hydroxyacyl-[acyl-carrier protein]. (3R)-3-Hydroxyacyl-[acyl-carrier protein] + NADP+ <=> 3-Oxoacyl-[acyl-carrier protein] + NADPH + H+ (R02767, EC 1.1.1.100). Catalysed by 3-oxoacyl-[acyl-carrier protein] reductase: COPRO5265_0255, COPRO5265_0404, COPRO5265_1377.
* (3R)-3-Hydroxyacyl-[acyl-carrier protein] <=> trans-2,3-Dehydroacyl-[acyl-carrier protein]. (3R)-3-Hydroxyacyl-[acyl-carrier protein] <=> trans-2,3-Dehydroacyl-[acyl-carrier protein] + H2O (R10208, EC 4.2.1.59). Catalysed by 3-hydroxyacyl-[acyl-carrier-protein] dehydratase: COPRO5265_0250.
* UDP-N-acetylmuramoyl-L-alanine <=> UDP-N-acetylmuramoyl-L-alanyl-D-glutamate. ATP + UDP-N-acetylmuramoyl-L-alanine + D-Glutamate <=> ADP + Orthophosphate + UDP-N-acetylmuramoyl-L-alanyl-D-glutamate (R02783, EC 6.3.2.9). Catalysed by UDP-N-acetylmuramoylalanine--D-glutamate ligase: COPRO5265_0674.
* UDP-N-acetylmuramoyl-L-alanyl-gamma-D-glutamyl-L-lysine <=> UDPMurNAc(oyl-L-Ala-D-gamma-Glu-L-Lys-D-Ala-D-Ala). ATP + UDP-N-acetylmuramoyl-L-alanyl-gamma-D-glutamyl-L-lysine + D-Alanyl-D-alanine <=> ADP + Orthophosphate + UDPMurNAc(oyl-L-Ala-D-gamma-Glu-L-Lys-D-Ala-D-Ala) (R04573, EC 6.3.2.10). Catalysed by UDP-N-acetylmuramoyl-tripeptide--D-alanyl-D-alanine ligase: COPRO5265_0672.
* UDPMurNAc(oyl-L-Ala-D-gamma-Glu-L-Lys-D-Ala-D-Ala) <=> MurAc(oyl-L-Ala-D-gamma-Glu-L-Lys-D-Ala-D-Ala)-diphospho-undecaprenol. UDPMurNAc(oyl-L-Ala-D-gamma-Glu-L-Lys-D-Ala-D-Ala) + di-trans,poly-cis-Undecaprenyl phosphate <=> UMP + MurAc(oyl-L-Ala-D-gamma-Glu-L-Lys-D-Ala-D-Ala)-diphospho-undecaprenol (R05629, EC 2.7.8.13). Catalysed by phospho-N-acetylmuramoyl-pentapeptide-transferase: COPRO5265_0673.
* MurAc(oyl-L-Ala-D-gamma-Glu-L-Lys-D-Ala-D-Ala)-diphospho-undecaprenol <=> Undecaprenyl-diphospho-N-acetylmuramoyl-(N-acetylglucosamine)-L-alanyl-gamma-D-glutamyl-L-lysyl-D-alanyl-D-alanine. MurAc(oyl-L-Ala-D-gamma-Glu-L-Lys-D-Ala-D-Ala)-diphospho-undecaprenol + UDP-N-acetyl-alpha-D-glucosamine <=> Undecaprenyl-diphospho-N-acetylmuramoyl-(N-acetylglucosamine)-L-alanyl-gamma-D-glutamyl-L-lysyl-D-alanyl-D-alanine + UDP (R05662, EC 2.4.1.227). Catalysed by UDP-N-acetylglucosamine--N-acetylmuramyl-(pentapeptide) pyrophosphoryl-undecaprenol N-acetylglucosamine transferase: COPRO5265_0676.
* XTP <=> Xanthosine 5'-phosphate. XTP + H2O <=> Xanthosine 5'-phosphate + Diphosphate (R02720, EC 3.6.1.66). Catalysed by XTP/dITP diphosphohydrolase: COPRO5265_0522.
* Pantetheine <=> Pantetheine 4'-phosphate. ATP + Pantetheine <=> ADP + Pantetheine 4'-phosphate (R02971, EC 2.7.1.33). Catalysed by type III pantothenate kinase: COPRO5265_1134.
* UDP-N-acetylmuramoyl-L-alanine <=> UDP-N-acetylmuramate. ATP + UDP-N-acetylmuramate + L-Alanine <=> ADP + Orthophosphate + UDP-N-acetylmuramoyl-L-alanine (R03193, EC 6.3.2.8). Catalysed by UDP-N-acetylmuramate--alanine ligase: COPRO5265_0799.
* 2',3'-Cyclic AMP <=> 3'-AMP. 2',3'-Cyclic AMP + H2O <=> 3'-AMP (R03537, EC 3.1.4.16). Catalysed by 2',3'-cyclic-nucleotide 2'-phosphodiesterase / 3'-nucleotidase: COPRO5265_0588; 2',3'-cyclic-nucleotide 2'-phosphodiesterase / 3'-nucleotidase / 5'-nucleotidase: COPRO5265_0800; 2',3'-cyclic-nucleotide 2'-phosphodiesterase: COPRO5265_0824.
* 3'-AMP <=> Adenosine. 3'-AMP + H2O <=> Adenosine + Orthophosphate (R01562, EC 3.1.3.6). Catalysed by 2',3'-cyclic-nucleotide 2'-phosphodiesterase / 3'-nucleotidase: COPRO5265_0588; 5'/3'-nucleotidase: COPRO5265_0564; 2',3'-cyclic-nucleotide 2'-phosphodiesterase / 3'-nucleotidase / 5'-nucleotidase: COPRO5265_0800.
* 2',3'-Cyclic UMP <=> 3'-UMP. 2',3'-Cyclic UMP + H2O <=> 3'-UMP (R03538, EC 3.1.4.16). Catalysed by 2',3'-cyclic-nucleotide 2'-phosphodiesterase / 3'-nucleotidase: COPRO5265_0588; 2',3'-cyclic-nucleotide 2'-phosphodiesterase / 3'-nucleotidase / 5'-nucleotidase: COPRO5265_0800; 2',3'-cyclic-nucleotide 2'-phosphodiesterase: COPRO5265_0824.
* 3'-UMP <=> Uridine. 3'-UMP + H2O <=> Uridine + Orthophosphate (R01877, EC 3.1.3.6). Catalysed by 2',3'-cyclic-nucleotide 2'-phosphodiesterase / 3'-nucleotidase: COPRO5265_0588; 5'/3'-nucleotidase: COPRO5265_0564; 2',3'-cyclic-nucleotide 2'-phosphodiesterase / 3'-nucleotidase / 5'-nucleotidase: COPRO5265_0800.
* Carbamate <=> Carbamoyl phosphate. ATP + Carbamate <=> ADP + Carbamoyl phosphate (R01395, EC 2.7.2.2). Catalysed by carbamate kinase: COPRO5265_1087.
* D-Allose 6-phosphate <=> D-Allulose 6-phosphate (R09030, EC 5.3.1.6). Catalysed by ribose 5-phosphate isomerase B: COPRO5265_0714.
* Selenophosphoric acid <=> L-Selenocysteinyl-tRNA(Sec). L-Seryl-tRNA(Sec) + Selenophosphoric acid <=> L-Selenocysteinyl-tRNA(Sec) + Orthophosphate (R08219, EC 2.9.1.1). Catalysed by L-seryl-tRNA(Ser) seleniumtransferase: COPRO5265_0230.
* Glutaminyl-tRNA <=> L-Glutamyl-tRNA(Gln). Glutaminyl-tRNA + L-Glutamate + Orthophosphate + ADP <=> L-Glutamyl-tRNA(Gln) + L-Glutamine + ATP + H2O (R03905, EC 6.3.5.7). Catalysed by aspartyl-tRNA(Asn)/glutamyl-tRNA(Gln) amidotransferase subunit A: COPRO5265_0127; aspartyl-tRNA(Asn)/glutamyl-tRNA(Gln) amidotransferase subunit B: COPRO5265_0125.
* 2',3'-Cyclic CMP <=> 3'-CMP. 2',3'-Cyclic CMP + H2O <=> 3'-CMP (R03929, EC 3.1.4.16). Catalysed by 2',3'-cyclic-nucleotide 2'-phosphodiesterase / 3'-nucleotidase: COPRO5265_0588; 2',3'-cyclic-nucleotide 2'-phosphodiesterase / 3'-nucleotidase / 5'-nucleotidase: COPRO5265_0800; 2',3'-cyclic-nucleotide 2'-phosphodiesterase: COPRO5265_0824.
* 3'-CMP <=> Cytidine. 3'-CMP + H2O <=> Cytidine + Orthophosphate (R02370, EC 3.1.3.6). Catalysed by 2',3'-cyclic-nucleotide 2'-phosphodiesterase / 3'-nucleotidase: COPRO5265_0588; 5'/3'-nucleotidase: COPRO5265_0564; 2',3'-cyclic-nucleotide 2'-phosphodiesterase / 3'-nucleotidase / 5'-nucleotidase: COPRO5265_0800.
* L-Selenocystathionine <=> Selenohomocysteine. L-Selenocystathionine + H2O <=> Selenohomocysteine + Ammonia + Pyruvate (R04941, EC 4.4.1.13). Catalysed by cysteine-S-conjugate beta-lyase: COPRO5265_1490.
* Selenohomocysteine <=> L-Selenomethionine. Selenohomocysteine + 5-Methyltetrahydropteroyltri-L-glutamate <=> L-Selenomethionine + Tetrahydropteroyltri-L-glutamate (R09365, EC 2.1.1.13). Catalysed by 5-methyltetrahydrofolate--homocysteine methyltransferase: COPRO5265_0013.
* L-Selenomethionine <=> Methaneselenol. L-Selenomethionine + H2O <=> Methaneselenol + Ammonia + 2-Oxobutanoate (R04770, EC 4.4.1.11). Catalysed by methionine-gamma-lyase: COPRO5265_1318.
* L-Selenomethionine <=> Selenomethionyl-tRNA(Met). ATP + L-Selenomethionine + tRNA(Met) <=> AMP + Diphosphate + Selenomethionyl-tRNA(Met) (R04773, EC 6.1.1.10). Catalysed by methionyl-tRNA synthetase: COPRO5265_1082.
* 2',3'-Cyclic GMP <=> Guanosine 3'-phosphate. 2',3'-Cyclic GMP + H2O <=> Guanosine 3'-phosphate (R05135, EC 3.1.4.16). Catalysed by 2',3'-cyclic-nucleotide 2'-phosphodiesterase / 3'-nucleotidase: COPRO5265_0588; 2',3'-cyclic-nucleotide 2'-phosphodiesterase / 3'-nucleotidase / 5'-nucleotidase: COPRO5265_0800; 2',3'-cyclic-nucleotide 2'-phosphodiesterase: COPRO5265_0824.
* Guanosine 3'-phosphate <=> Guanosine. Guanosine 3'-phosphate + H2O <=> Guanosine + Orthophosphate (R02148, EC 3.1.3.6). Catalysed by 2',3'-cyclic-nucleotide 2'-phosphodiesterase / 3'-nucleotidase: COPRO5265_0588; 5'/3'-nucleotidase: COPRO5265_0564; 2',3'-cyclic-nucleotide 2'-phosphodiesterase / 3'-nucleotidase / 5'-nucleotidase: COPRO5265_0800.
* L-Allothreonine <=> Glycine. L-Allothreonine <=> Glycine + Acetaldehyde (R06171, EC 4.1.2.48). Catalysed by threonine aldolase: COPRO5265_0160.
* (R)-Lipoate <=> Lipoyl-AMP. ATP + (R)-Lipoate <=> Diphosphate + Lipoyl-AMP (R07770, EC 6.3.1.20). Catalysed by lipoate---protein ligase: COPRO5265_0851.
* (R)-Lipoate <=> Enzyme N6-(lipoyl)lysine. ATP + (R)-Lipoate + [Lipoyl-carrier protein]-L-lysine <=> Protein N6-(lipoyl)lysine + AMP + Diphosphate (R11143, EC 6.3.1.20). Catalysed by lipoate---protein ligase: COPRO5265_0851.
* Acyl-[acyl-carrier protein] <=> Acyl phosphate. Acyl-[acyl-carrier protein] + Orthophosphate <=> Acyl phosphate + Acyl-carrier protein (R12240, EC 2.3.1.274). Catalysed by phosphate acyltransferase: COPRO5265_0501.
* (R)-Lipoate <=> Lipoylprotein. ATP + (R)-Lipoate + Glycine cleavage system H <=> Lipoylprotein + AMP + Diphosphate (R12433, EC 6.3.1.20). Catalysed by lipoate---protein ligase: COPRO5265_0851.
* Dihydrolipoate <=> Dihydrolipoyl-AMP. ATP + Dihydrolipoate <=> Dihydrolipoyl-AMP + Diphosphate (R12434). Catalysed by lipoate---protein ligase: COPRO5265_0851.
* Acyl-[acyl-carrier protein] + Malonyl-[acyl-carrier protein] <=> 3-Oxoacyl-[acyl-carrier protein] + CO2 + Acyl-carrier protein (R02768, EC 2.3.1.179). Catalysed by 3-oxoacyl-[acyl-carrier-protein] synthase II: COPRO5265_0253.

## Other genes on the map
* COPRO5265_0658: hypothetical protein [K02107]
* COPRO5265_0568: ATP synthase F0 subunit A [K02108]
* COPRO5265_0570: hypothetical protein [K02109]
* COPRO5265_0569: ATP synthase subunit C [K02110]
* COPRO5265_0571: ATP F0F1 synthase subunit alpha [K02111; EC 7.1.2.2, 7.2.2.1]
* COPRO5265_0573: ATP F0F1 synthase subunit beta [K02112; EC 7.1.2.2, 7.2.2.1]
* COPRO5265_0574: ATP synthase F1 subunit epsilon [K02114]
* COPRO5265_0572: ATP synthase F1 subunit gamma [K02115]
* COPRO5265_0664: ATP synthase subunit A [K02117; EC 7.1.2.2, 7.2.2.1]
* COPRO5265_0665: ATP synthase subunit B [K02118]
* COPRO5265_0666: ATP synthase subunit D [K02120]
* COPRO5265_0659: ATP synthase subunit I [K02123]
* COPRO5265_0660: permease [K02124]
* COPRO5265_0688: penicillin-binding protein [K03587; EC 3.4.16.4]
* COPRO5265_1201: penicillin-binding protein [K05366; EC 2.4.99.28, 3.4.16.4]
* COPRO5265_0533: penicillin-binding protein [K05515; EC 3.4.16.4]

## Modules complete in this genome
* Cysteine biosynthesis, serine => cysteine (M00021)
* Adenine ribonucleotide biosynthesis, IMP => ADP,ATP (M00049)
* Guanine ribonucleotide biosynthesis, IMP => GDP,GTP (M00050)
* Pyrimidine ribonucleotide biosynthesis, UMP => UDP/UTP,CDP/CTP (M00052)
* C1-unit interconversion, prokaryotes (M00140)
* Histidine degradation, histidine => N-formiminoglutamate => glutamate (M00045)
* Glycolysis, core module involving three-carbon compounds (M00002)
* PRPP biosynthesis, ribose-5P => PRPP (M00005)
* Glycolysis (Embden-Meyerhof pathway), glucose => pyruvate (M00001)
* Pentose phosphate pathway, non-oxidative phase, fructose-6P => ribose-5P (M00007)
* Coenzyme A biosynthesis, pantothenate => CoA (M00120)
* Glycine cleavage system (M00621)
* Fatty acid biosynthesis, elongation (M00083)
* Pyruvate oxidation, pyruvate => acetyl-CoA (M00307)
* Glycogen biosynthesis, glucose-1P => glycogen/starch (M00854)
* UDP-GlcNAc biosynthesis, prokaryotes, Fru-6P => UDP-GlcNAc (M00909)
* Thiamine salvage pathway, HMP/HET => TMP (M00899)
* UDP-MurNAc biosynthesis, Fru-6P => UDP-MurNAc (M00995)
* UDP-Galf biosynthesis, UDP-Glc => UDP-Galf (M01004)

## Related pathways
* Glycolysis / Gluconeogenesis; Citrate cycle (TCA cycle); Pentose phosphate pathway; Pentose and glucuronate interconversions; Fructose and mannose metabolism; Galactose metabolism; Ascorbate and aldarate metabolism; Fatty acid biosynthesis; Fatty acid degradation; Oxidative phosphorylation; Arginine biosynthesis; Purine metabolism; Pyrimidine metabolism; Alanine, aspartate and glutamate metabolism; Glycine, serine and threonine metabolism; Monobactam biosynthesis; Cysteine and methionine metabolism; Valine, leucine and isoleucine degradation; Lysine biosynthesis; Lysine degradation; Arginine and proline metabolism; Histidine metabolism; Benzoate degradation; Tryptophan metabolism; Phenylalanine, tyrosine and tryptophan biosynthesis; beta-Alanine metabolism; Taurine and hypotaurine metabolism; Selenocompound metabolism; Cyanoamino acid metabolism; D-Amino acid metabolism; Glutathione metabolism; Starch and sucrose metabolism; Amino sugar and nucleotide sugar metabolism; Streptomycin biosynthesis; O-Antigen nucleotide sugar biosynthesis; Exopolysaccharide biosynthesis; Peptidoglycan biosynthesis; Teichoic acid biosynthesis; Glycerolipid metabolism; Inositol phosphate metabolism; Glycerophospholipid metabolism; Pyruvate metabolism; Glyoxylate and dicarboxylate metabolism; Nitrotoluene degradation; Propanoate metabolism; Butanoate metabolism; One carbon pool by folate; Methane metabolism; Carbon fixation by Calvin cycle; Other carbon fixation pathways; Thiamine metabolism; Riboflavin metabolism; Nicotinate and nicotinamide metabolism; Pantothenate and CoA biosynthesis; Biotin metabolism; Lipoic acid metabolism; Folate biosynthesis; Porphyrin metabolism; Terpenoid backbone biosynthesis; Nitrogen metabolism; Sulfur metabolism
